Pathway: Citrate cycle (TCA cycle) - Listeria monocytogenes HCC23 (serotype 4a)
KEGG pathway lmh00020
Organism: Listeria monocytogenes HCC23 (serotype 4a) (Prokaryotes > Bacteria > Bacilli > Listeria)
Derived from the reference map by orthology, which does not show that the pathway is active here.
Class: Metabolism > Carbohydrate metabolism

The citrate cycle (TCA cycle, Krebs cycle) is an important aerobic pathway for the final steps of the oxidation of carbohydrates and fatty acids. The cycle starts with acetyl-CoA, the activated form of acetate, derived from glycolysis and pyruvate oxidation for carbohydrates and from beta oxidation of fatty acids. The two-carbon acetyl group in acetyl-CoA is transferred to the four-carbon compound of oxaloacetate to form the six-carbon compound of citrate. In a series of reactions two carbons in citrate are oxidized to CO2 and the reaction pathway supplies NADH for use in the oxidative phosphorylation and other metabolic processes. The pathway also supplies important precursor metabolites including 2-oxoglutarate. At the end of the cycle the remaining four-carbon part is transformed back to oxaloacetate. According to the genome sequence data, many organisms seem to lack genes for the full cycle, but contain genes for specific segments.

Citrate cycle, first carbon oxidation, oxaloacetate => 2-oxoglutarate (module M00010, complete in this genome)
1) Oxaloacetate + Acetyl-CoA <=> Citrate. Citrate + CoA <=> Acetyl-CoA + H2O + Oxaloacetate (R00351, EC 2.3.3.1). Catalysed by citrate synthase: LMHCC_1002.
2) Citrate <=> Isocitrate. Citrate <=> cis-Aconitate + H2O (R01325, EC 4.2.1.3). Catalysed by aconitate hydratase: acnA (LMHCC_0922). Then: Isocitrate <=> cis-Aconitate + H2O (R01900, EC 4.2.1.3). Catalysed by aconitate hydratase: acnA. Alternatively: Citrate <=> Isocitrate (R01324, EC 4.2.1.3). Catalysed by aconitate hydratase: acnA.
3) Isocitrate => 2-Oxoglutarate. Isocitrate + NADP+ <=> Oxalosuccinate + NADPH + H+ (R01899, EC 1.1.1.42). Catalysed by isocitrate dehydrogenase: icd (LMHCC_1003). Then: Oxalosuccinate <=> 2-Oxoglutarate + CO2 (R00268, EC 1.1.1.42). Catalysed by isocitrate dehydrogenase: icd. Alternatively: Isocitrate + NADP+ <=> 2-Oxoglutarate + CO2 + NADPH + H+ (R00267, EC 1.1.1.42). Catalysed by isocitrate dehydrogenase: icd.

Pyruvate oxidation, pyruvate => acetyl-CoA (module M00307, complete in this genome)
1) Pyruvate + Thiamin diphosphate => 2-(alpha-Hydroxyethyl)thiamine diphosphate. Pyruvate + Thiamin diphosphate <=> 2-(alpha-Hydroxyethyl)thiamine diphosphate + CO2 (R00014, EC 1.2.4.1). Catalysed by pyruvate dehydrogenase E1 component subunit alpha: LMHCC_1575; pyruvate dehydrogenase E1 component subunit beta: LMHCC_1574.
2) 2-(alpha-Hydroxyethyl)thiamine diphosphate + Enzyme N6-(lipoyl)lysine <=> [Dihydrolipoyllysine-residue acetyltransferase] S-acetyldihydrolipoyllysine + Thiamin diphosphate (R03270, EC 1.2.4.1). Catalysed by pyruvate dehydrogenase E1 component subunit alpha: LMHCC_1575; pyruvate dehydrogenase E1 component subunit beta: LMHCC_1574.
3) [Dihydrolipoyllysine-residue acetyltransferase] S-acetyldihydrolipoyllysine <=> Acetyl-CoA + Enzyme N6-(dihydrolipoyl)lysine. Acetyl-CoA + Enzyme N6-(dihydrolipoyl)lysine <=> CoA + [Dihydrolipoyllysine-residue acetyltransferase] S-acetyldihydrolipoyllysine (R02569, EC 2.3.1.12). Catalysed by pyruvate dehydrogenase E2 component (dihydrolipoyllysine-residue acetyltransferase): LMHCC_1573.
Alternative to steps 1-3: Pyruvate => Acetyl-CoA. Pyruvate + CoA + NAD+ <=> Acetyl-CoA + CO2 + NADH + H+ (R00209, EC 1.2.1.104). Catalysed by pyruvate dehydrogenase E1 component subunit alpha: LMHCC_1575; pyruvate dehydrogenase E1 component subunit beta: LMHCC_1574; dihydrolipoyl dehydrogenase: lpdA (LMHCC_1572), lpdA (LMHCC_1200); pyruvate dehydrogenase E2 component (dihydrolipoyllysine-residue acetyltransferase): LMHCC_1573. Alternatively: 2 Reduced ferredoxin + Acetyl-CoA + CO2 + 2 H+ <=> 2 Oxidized ferredoxin + Pyruvate + CoA (R01196, EC 1.2.7.1). Catalysed by pyruvate-ferredoxin/flavodoxin oxidoreductase: nifJ (LMHCC_1801). Alternatively: Pyruvate + CoA + Oxidized flavodoxin <=> Acetyl-CoA + CO2 + Reduced flavodoxin (R10866, EC 1.2.8.1). Catalysed by pyruvate-ferredoxin/flavodoxin oxidoreductase: nifJ.
4) Enzyme N6-(dihydrolipoyl)lysine <=> Enzyme N6-(lipoyl)lysine. Enzyme N6-(dihydrolipoyl)lysine + NAD+ <=> Enzyme N6-(lipoyl)lysine + NADH + H+ (R07618, EC 1.8.1.4). Catalysed by dihydrolipoyl dehydrogenase: lpdA.

Further reactions
Fumarate <=> (S)-Malate. (S)-Malate <=> Fumarate + H2O (R01082, EC 4.2.1.2). Catalysed by fumarate hydratase, class II: fumC (LMHCC_0317).
Pyruvate => Oxaloacetate. ATP + Pyruvate + HCO3- <=> ADP + Orthophosphate + Oxaloacetate (R00344, EC 6.4.1.1). Catalysed by pyruvate carboxylase: pyc (LMHCC_1558).

Modules complete in this genome
Citrate cycle, first carbon oxidation, oxaloacetate => 2-oxoglutarate (M00010)
Pyruvate oxidation, pyruvate => acetyl-CoA (M00307)
